Riboflavin metabolism in Yarrowia lipolytica CLIB122
Subsystem of blankName (JBiaggi/GECKO), a genome-scale metabolic model of Yarrowia lipolytica CLIB122. It holds 11 reactions and 9 genes.

1. acid phosphatase (secreted) (116)
   FMN [extracellular] + H2O [extracellular] + 1.26682 prot_Q6CCS5 [cytoplasm] → phosphate [extracellular] + riboflavin [extracellular]
   Genes: YALI0C06930g

2. 3,4-dihydroxy-2-butanone-4-phosphate synthase (38)
   D-ribulose 5-phosphate + 0.0567394 prot_Q6CF99 → H+_p+1 + formate + 2-hydroxy-3-oxobutyl phosphate  (cytoplasm)
   Genes: YALI0B08965g

3. 2,5-diamino-6-ribitylamino-4(3H)-pyrimidinone 5'-phosphate deaminase (14)
   H+_p+1 + H2O + 2,5-diamino-6-(5-phosphono)ribitylamino-4(3H)-pyrimidinone + 4.08126 prot_Q6C1Z1 → 5-amino-6-(5-phosphoribitylamino)uracil + ammonium  (cytoplasm)
   Genes: YALI0F12199g

4. 2,5-diamino-6-ribosylamino-4(3H)-pyrimidinone 5'-phosphate reductase (NADPH) (15)
   H+_p+1 + 2,5-diamino-4-hydroxy-6-(5-phosphoribosylamino)pyrimidine + NADPH + 0.173664 prot_Q6CA24 → 2,5-diamino-6-(5-phosphono)ribitylamino-4(3H)-pyrimidinone + NADP(+)  (cytoplasm)
   Genes: YALI0D06501g

5. FMN adenylyltransferase (440)
   H+_p+1 + ATP + FMN + 1.55773 prot_Q6C7T3 → diphosphate + FAD  (cytoplasm)
   Genes: YALI0D25564g

6. riboflavin synthase (967)
   5-amino-6-(D-ribitylamino)uracil + 2-hydroxy-3-oxobutyl phosphate + 0.198834 prot_Q6CH62 → 2 H2O + phosphate + 6,7-dimethyl-8-(1-D-ribityl)lumazine  (cytoplasm)
   Genes: YALI0A12045g

7. riboflavin synthase (968)
   2 6,7-dimethyl-8-(1-D-ribityl)lumazine + 0.789197 prot_Q6CDE7 → riboflavin + 5-amino-6-(D-ribitylamino)uracil  (cytoplasm)
   Genes: YALI0C01111g

8. riboflavin kinase (965)
   ATP + riboflavin + 0.763249 prot_Q6CG11 → H+_p+1 + ADP + FMN  (cytoplasm)
   Genes: YALI0B01826g

9. GTP cyclohydrolase II (525)
   GTP + 3 H2O + 0.022302 prot_Q6C7A9 → 2 H+_p+1 + diphosphate + formate + 2,5-diamino-4-hydroxy-6-(5-phosphoribosylamino)pyrimidine  (cytoplasm)
   Genes: YALI0E02288g

10. riboflavin kinase (966)
   ATP [mitochondrion] + riboflavin [mitochondrion] + 0.763249 prot_Q6CG11 [cytoplasm] → ADP [mitochondrion] + H+_p+1 [mitochondrion] + FMN [mitochondrion]
   Genes: YALI0B01826g

11. FMN adenylyltransferase (1790)
   H+_p+1 [mitochondrion] + ATP [mitochondrion] + FMN [mitochondrion] + 0.844042 prot_standard [cytoplasm] → diphosphate [mitochondrion] + FAD [mitochondrion]

Genes: YALI0C06930g, YALI0F12199g, YALI0D06501g, YALI0B08965g, YALI0D25564g, YALI0E02288g, YALI0B01826g, YALI0A12045g, YALI0C01111g